Valine, leucine and isoleucine degradation in Spirochaeta smaragdinae (strain DSM 11293 / JCM 15392 / SEBR 4228)
Subsystem of Path2Models BMID000000140946, a genome-scale metabolic model of Spirochaeta smaragdinae (strain DSM 11293 / JCM 15392 / SEBR 4228). It holds 12 reactions and 14 genes.
The model assigns no subsystems; reactions are grouped by the KEGG pathway of their KEGG reaction, so a group may be only a fragment of its pathway. Arrows are two-way because the pipeline did not curate directions.

1. L-Isoleucine:oxygen oxidoreductase (deaminating) (MNXR5949_i), EC 1.4.3.2
   H2O + L-isoleucine zwitterion + dioxygen <=> NH4(+) + hydrogen peroxide + (S)-3-methyl-2-oxovalerate  (intracellular)
   Genes: Spirs_3734

2. L-Isoleucine:2-oxoglutarate aminotransferase (MNXR31743_i), EC 2.6.1.42, 2.6.1.67
   2-oxoglutarate + L-isoleucine zwitterion <=> (S)-3-methyl-2-oxovalerate + L-glutamate  (intracellular)
   Genes: Spirs_3734 or MetaCyc_GI0C_3787_MONOMER

3. R07603 (MNXR60447_i), EC 1.2.4.4
   2 H(+) + (S)-3-methyl-2-oxovalerate + Thiamine diphosphate <=> CO(2) + 2-Methyl-1-hydroxybutyl-TPP  (intracellular)
   Genes: Spirs_0588

4. R07604 (MNXR60448_i), EC 1.2.4.4
   H(+) + [Dihydrolipoyllysine-residue (2-methylpropanoyl)transferase] S-(2-methylbutanoyl)dihydrolipoyllysine + Thiamine diphosphate <=> 2-Methyl-1-hydroxybutyl-TPP + Enzyme N6-(lipoyl)lysine  (intracellular)
   Genes: Spirs_0588

5. enzyme N6-(dihydrolipoyl)lysine:NAD+ oxidoreductase (MNXR60456_i), EC 1.8.1.4
   H(+) + NADH(2-) + Enzyme N6-(lipoyl)lysine <=> dihydrolipoylprotein + NAD(+)  (intracellular)
   Genes: Spirs_0588 or Spirs_0609 or Spirs_0610 or Spirs_0611 or Spirs_0612 or Spirs_0589 or Spirs_0590 or Spirs_0591

6. (S)-2-methylbutanoyl-CoA:enzyme N6-(dihydrolipoyl)lysine S-(2-methylbutanoyl)transferase (MNXR59455_i), EC 2.3.1.168
   dihydrolipoylprotein + 2-methylbutanoyl-CoA <=> CoA + [Dihydrolipoyllysine-residue (2-methylpropanoyl)transferase] S-(2-methylbutanoyl)dihydrolipoyllysine  (intracellular)
   Genes: Spirs_0588

7. (S)-Methylmalonate semialdehyde:NAD+ oxidoreductase (MNXR15472_i), EC 1.2.1.3
   H2O + NAD(+) + (S)-methylmalonate semialdehyde <=> 2 H(+) + NADH(2-) + methylmalonate(2-)  (intracellular)
   Genes: Spirs_0789 or Spirs_2741

8. L-leucine:NAD+ oxidoreductase (deaminating) (MNXR5732_i), EC 1.4.1.9
   H(+) + NADH(2-) + NH4(+) + 4-methyl-2-oxopentanoate <=> L-leucine zwitterion + H2O + NAD(+)  (intracellular)
   Genes: Spirs_3734

9. L-Leucine:2-oxoglutarate aminotransferase (MNXR31792_i), EC 2.6.1.42, 2.6.1.6, 2.6.1.67
   4-methyl-2-oxopentanoate + L-glutamate <=> L-leucine zwitterion + 2-oxoglutarate  (intracellular)
   Genes: Spirs_3734 or MetaCyc_GI0C_3787_MONOMER

10. L-Valine:2-oxoglutarate aminotransferase (MNXR32586_i), EC 2.6.1.42, 2.6.1.6
   3-methyl-2-oxobutanoate + L-glutamate <=> L-valine zwitterion + 2-oxoglutarate  (intracellular)
   Genes: Spirs_3734 or MetaCyc_GI0C_3787_MONOMER

11. L-Valine:NAD+ oxidoreductase(deaminating) (MNXR14818_i), EC 1.4.1.23, 1.4.1.9
   H(+) + NADH(2-) + NH4(+) + 3-methyl-2-oxobutanoate <=> L-valine zwitterion + H2O + NAD(+)  (intracellular)
   Genes: Spirs_3734

12. 3-methyl-2-oxobutanoate:ferredoxin oxidoreductase (decarboxylating;CoA-2-methylpropanoylating) (MNXR57134_i), EC 1.2.7.7
   H(+) + CO(2) + reduced ferredoxin + isobutyryl-CoA <=> CoA + oxidized ferredoxin + 3-methyl-2-oxobutanoate  (intracellular)
   Genes: MetaCyc_GI0C_620_MONOMER or MetaCyc_GI0C_3405_MONOMER

Genes: Spirs_0588, Spirs_0609, Spirs_0610, Spirs_0611, Spirs_0612, Spirs_0589, Spirs_0590, Spirs_0591, Spirs_3734, MetaCyc_GI0C_3787_MONOMER, Spirs_0789, Spirs_2741, MetaCyc_GI0C_620_MONOMER, MetaCyc_GI0C_3405_MONOMER